A KEGG organism pathway
Organism: Clostridium sp. BNL1100 (Prokaryotes > Bacteria > Clostridia > Clostridium)
Projected from a reference pathway through KEGG orthologs, so not all of it need apply to this organism.

Reactions
  L-Aspartate => 4-Phospho-L-aspartate. ATP + L-Aspartate <=> ADP + 4-Phospho-L-aspartate (R00480, EC 2.7.2.4). Catalysed by aspartate kinase: Clo1100_1560.
  Sulfate => Adenylyl sulfate. ATP + Sulfate <=> Diphosphate + Adenylyl sulfate (R00529, EC 2.7.7.4). Catalysed by bifunctional enzyme CysN/CysC: Clo1100_1949; sulfate adenylyltransferase subunit 2: Clo1100_1950.
  Pyruvate + L-Aspartate 4-semialdehyde => (2S,4S)-4-Hydroxy-2,3,4,5-tetrahydrodipicolinate. L-Aspartate 4-semialdehyde + Pyruvate <=> (2S,4S)-4-Hydroxy-2,3,4,5-tetrahydrodipicolinate + H2O (R10147, EC 4.3.3.7). Catalysed by 4-hydroxy-tetrahydrodipicolinate synthase: Clo1100_1558.
  (2S,4S)-4-Hydroxy-2,3,4,5-tetrahydrodipicolinate => 2,3,4,5-Tetrahydrodipicolinate. 2,3,4,5-Tetrahydrodipicolinate + NAD+ + H2O <=> (2S,4S)-4-Hydroxy-2,3,4,5-tetrahydrodipicolinate + NADH + H+ (R04198, EC 1.17.1.8). Catalysed by 4-hydroxy-tetrahydrodipicolinate reductase: Clo1100_1545, Clo1100_1557.
  (2S,4S)-4-Hydroxy-2,3,4,5-tetrahydrodipicolinate => 2,3,4,5-Tetrahydrodipicolinate. 2,3,4,5-Tetrahydrodipicolinate + NADP+ + H2O <=> (2S,4S)-4-Hydroxy-2,3,4,5-tetrahydrodipicolinate + NADPH + H+ (R04199, EC 1.17.1.8). Catalysed by 4-hydroxy-tetrahydrodipicolinate reductase: Clo1100_1545, Clo1100_1557.

Other genes on the map
  Clo1100_0616: aspartate-semialdehyde dehydrogenase [K00133; EC 1.2.1.11]

Name of this pathway: Monobactam biosynthesis - Clostridium sp. BNL1100
KEGG pathway clb00261
Class: Metabolism > Biosynthesis of other secondary metabolites
